Reactions with no subsystem in Trichormus variabilis ATCC 29413 (part 1 of 3)
Subsystem of Anabaena_variabilis_ATCC_29413_(Anabaena_flos-aquae_UTEX_1444)_SEED_model (kbaseattic/transform), a genome-scale metabolic model of Trichormus variabilis ATCC 29413. It holds 282 reactions and 278 genes.

1. Lysophospholipase L2 (2-acylglycerophosphoglycerol, n-C18:1), EC 3.1.1.5
   H2O + 2-Acyl-sn-glycero-3-phosphoglycerol octadec-11-enoyl <-> octadecenoate + H+ + Glycerophosphoglycerol  (cytosol_0)
   Genes: Anabaena_variabilis.CDS.5873

2. Lysophospholipase L1 (2-acylglycerophosphoglycerol, n-C16:1) (periplasm), EC 3.1.1.5
   1-Acyl-sn-glycero-3-phosphoglycerol hexadec-9-enoyl + H2O <-> H+ + hexadecenoate + Glycerophosphoglycerol  (cytosol_0)
   Genes: Anabaena_variabilis.CDS.5873

3. Lysophospholipase L1 (2-acylglycerophosphoglycerol, n-C18:1) (periplasm), EC 3.1.1.5
   1-Acyl-sn-glycero-3-phosphoglycerol octadec-11-enoyl + H2O <-> octadecenoate + H+ + Glycerophosphoglycerol  (cytosol_0)
   Genes: Anabaena_variabilis.CDS.5873

4. Lysophospholipase L1 (2-acylglycerophosphoglycerol, n-C14:1) (periplasm), EC 3.1.1.5
   H2O + 1-Acyl-sn-glycero-3-phosphoglycerol tetradec-7-enoyl <-> H+ + tetradecenoate + Glycerophosphoglycerol  (cytosol_0)
   Genes: Anabaena_variabilis.CDS.5873

5. Glycerophosphodiester phosphodiesterase (Glycerophosphoglycerol), EC 3.1.4.46
   H2O + Glycerophosphoglycerol -> Glycerol-3-phosphate + Glycerol  (cytosol_0)
   Genes: Anabaena_variabilis.CDS.6184 or Anabaena_variabilis.CDS.5337 or Anabaena_variabilis.CDS.5024

6. Lysophospholipase L1 (2-acylglycerophosphotidate, n-C16:1) (periplasm), EC 3.1.1.5
   H2O + 1-hexadec-9-enoyl-sn-glycerol 3-phosphate <-> H+ + hexadecenoate + Glycerol-3-phosphate  (cytosol_0)
   Genes: Anabaena_variabilis.CDS.5873

7. Lysophospholipase L2 (2-acylglycerophosphotidate, n-C18:1), EC 3.1.1.5
   2-octadec-11-enoyl-sn-glycerol 3-phosphate + H2O <-> octadecenoate + H+ + Glycerol-3-phosphate  (cytosol_0)
   Genes: Anabaena_variabilis.CDS.5873

8. isoheptadecanoyl-CDPdiacylglycerol:sn-glycerol-3-phosphate 3-phosphatidyltransferase, EC 2.7.8.5
   CDP-1,2-diisoheptadecanoylglycerol + Glycerol-3-phosphate <-> Diisoheptadecanoylphosphatidylglycerophosphate + CMP  (cytosol_0)
   Genes: Anabaena_variabilis.CDS.2576

9. anteisoheptadecanoyl-glycerol-3-phosphate O-acyltransferase, EC 2.3.1.15
   fa12coa + Glycerol-3-phosphate -> 1-anteisoheptadecanoyl-sn-glycerol 3-phosphate + CoA  (cytosol_0)
   Genes: Anabaena_variabilis.CDS.4041 and Anabaena_variabilis.CDS.3835

10. anteisoheptadecanoyl-1-acylglycerol-3-phosphate O-acyltransferase, EC 2.3.1.51
   1-anteisoheptadecanoyl-sn-glycerol 3-phosphate + fa12coa -> 1,2-dianteisoheptadecanoyl-sn-glycerol 3-phosphate + CoA  (cytosol_0)
   Genes: Anabaena_variabilis.CDS.3839 or Anabaena_variabilis.CDS.3151

11. anteisoheptadecanoyl-phosphatidate cytidylyltransferase, EC 2.7.7.41
   1,2-dianteisoheptadecanoyl-sn-glycerol 3-phosphate + CTP <-> CDP-1,2-dianteisoheptadecanoylglycerol + PPi  (cytosol_0)
   Genes: Anabaena_variabilis.CDS.2775

12. anteisoheptadecanoyl-CDPdiacylglycerol:sn-glycerol-3-phosphate 3-phosphatidyltransferase, EC 2.7.8.5
   CDP-1,2-dianteisoheptadecanoylglycerol + Glycerol-3-phosphate <-> Dianteisoheptadecanoylphosphatidylglycerophosphate + CMP  (cytosol_0)
   Genes: Anabaena_variabilis.CDS.2576

13. anteisoheptadecanoyl-Diacylglycerol kinase, EC 2.7.1.107
   1,2-Dianteisoheptadecanoyl-sn-glycerol + ATP <-> 1,2-dianteisoheptadecanoyl-sn-glycerol 3-phosphate + ADP  (cytosol_0)
   Genes: Anabaena_variabilis.CDS.3894

14. Lysophospholipase L2 (2-acylglycerophosphotidate, n-C18:0), EC 3.1.1.5
   2-octadecanoyl-sn-glycerol 3-phosphate + H2O <-> ocdca + H+ + Glycerol-3-phosphate  (cytosol_0)
   Genes: Anabaena_variabilis.CDS.5873

15. myristoyl-glycerol-3-phosphate O-acyltransferase, EC 2.3.1.15
   Myristoyl-CoA + Glycerol-3-phosphate -> 1-tetradecanoyl-sn-glycerol 3-phosphate + CoA  (cytosol_0)
   Genes: Anabaena_variabilis.CDS.4041 and Anabaena_variabilis.CDS.3835

16. myristoyl-1-acylglycerol-3-phosphate O-acyltransferase, EC 2.3.1.51
   1-tetradecanoyl-sn-glycerol 3-phosphate + Myristoyl-CoA -> 1,2-ditetradecanoyl-sn-glycerol 3-phosphate + CoA  (cytosol_0)
   Genes: Anabaena_variabilis.CDS.3839 or Anabaena_variabilis.CDS.3151

17. diacylglycerol kinase (n-C14:0), EC 2.7.1.107
   ATP + 1,2-Diacyl-sn-glycerol ditetradecanoyl <-> 1,2-ditetradecanoyl-sn-glycerol 3-phosphate + ADP  (cytosol_0)
   Genes: Anabaena_variabilis.CDS.3894

18. CDP-diacylglycerol synthetase (n-C14:0), EC 2.7.7.41
   1,2-ditetradecanoyl-sn-glycerol 3-phosphate + CTP <-> CDP-1,2-ditetradecanoylglycerol + PPi  (cytosol_0)
   Genes: Anabaena_variabilis.CDS.2775

19. Phosphatidylglycerol synthase (n-C14:0), EC 2.7.8.5
   CDP-1,2-ditetradecanoylglycerol + Glycerol-3-phosphate <-> Phosphatidylglycerophosphate ditetradecanoyl + CMP  (cytosol_0)
   Genes: Anabaena_variabilis.CDS.2576

20. Lysophospholipase L1 (2-acylglycerophosphotidate, n-C14:0) (periplasm), EC 3.1.1.5
   1-tetradecanoyl-sn-glycerol 3-phosphate + H2O <-> H+ + Glycerol-3-phosphate + Myristic acid  (cytosol_0)
   Genes: Anabaena_variabilis.CDS.5873

21. glycerol-3-phosphate acyltransferase (C16:0), EC 2.3.1.15
   Glycerol-3-phosphate + Palmitoyl-ACP -> ACP + 1-hexadecanoyl-sn-glycerol 3-phosphate  (cytosol_0)
   Genes: Anabaena_variabilis.CDS.4041 and Anabaena_variabilis.CDS.3835

22. 2-methylpropionyl-CoA:[acyl-carrier-protein] transferase, EC 2.3.1.0
   ACP + Isobutyryl-CoA <-> CoA + isobutyryl-ACP  (cytosol_0)
   Genes: Anabaena_variabilis.CDS.5473 or Anabaena_variabilis.CDS.6199 or Anabaena_variabilis.CDS.5315 or Anabaena_variabilis.CDS.2912 or Anabaena_variabilis.CDS.5316 or Anabaena_variabilis.CDS.6201 or Anabaena_variabilis.CDS.2538 or Anabaena_variabilis.CDS.1329 or Anabaena_variabilis.CDS.5466 or Anabaena_variabilis.CDS.6301 or Anabaena_variabilis.CDS.5995 or Anabaena_variabilis.CDS.5155 or Anabaena_variabilis.CDS.3838 or Anabaena_variabilis.CDS.6298 or Anabaena_variabilis.CDS.440 or Anabaena_variabilis.CDS.2541 or Anabaena_variabilis.CDS.6202

23. 13-methyl-tetra-decanoyl-ACP:[acyl-carrier-protein] transferase, EC 2.3.1.0
   13-methyl-tetra-decanoyl-ACP + CoA <-> ACP + fa3coa  (cytosol_0)
   Genes: Anabaena_variabilis.CDS.5473 or Anabaena_variabilis.CDS.6199 or Anabaena_variabilis.CDS.5315 or Anabaena_variabilis.CDS.2912 or Anabaena_variabilis.CDS.5316 or Anabaena_variabilis.CDS.6201 or Anabaena_variabilis.CDS.2538 or Anabaena_variabilis.CDS.1329 or Anabaena_variabilis.CDS.5466 or Anabaena_variabilis.CDS.6301 or Anabaena_variabilis.CDS.5995 or Anabaena_variabilis.CDS.5155 or Anabaena_variabilis.CDS.3838 or Anabaena_variabilis.CDS.6298 or Anabaena_variabilis.CDS.440 or Anabaena_variabilis.CDS.2541 or Anabaena_variabilis.CDS.6202

24. isopentadecanoyl-1-acylglycerol-3-phosphate O-acyltransferase, EC 2.3.1.51
   1-isopentadecanoyl-sn-glycerol 3-phosphate + fa3coa -> 1,2-diisopentadecanoyl-sn-glycerol 3-phosphate + CoA  (cytosol_0)
   Genes: Anabaena_variabilis.CDS.3839 or Anabaena_variabilis.CDS.3151

25. isopentadecanoyl-Diacylglycerol kinase, EC 2.7.1.107
   ATP + 1,2-Diisopentadecanoyl-sn-glycerol <-> 1,2-diisopentadecanoyl-sn-glycerol 3-phosphate + ADP  (cytosol_0)
   Genes: Anabaena_variabilis.CDS.3894

26. isopentadecanoyl-phosphatidate cytidylyltransferase, EC 2.7.7.41
   1,2-diisopentadecanoyl-sn-glycerol 3-phosphate + CTP <-> PPi + CDP-1,2-diisopentadecanoylglycerol  (cytosol_0)
   Genes: Anabaena_variabilis.CDS.2775

27. isopentadecanoyl-CDPdiacylglycerol:sn-glycerol-3-phosphate 3-phosphatidyltransferase, EC 2.7.8.5
   Glycerol-3-phosphate + CDP-1,2-diisopentadecanoylglycerol <-> Diisopentadecanoylphosphatidylglycerophosphate + CMP  (cytosol_0)
   Genes: Anabaena_variabilis.CDS.2576

28. isopentadecanoyl-glycerol-3-phosphate O-acyltransferase, EC 2.3.1.15
   Glycerol-3-phosphate + fa3coa -> 1-isopentadecanoyl-sn-glycerol 3-phosphate + CoA  (cytosol_0)
   Genes: Anabaena_variabilis.CDS.4041 and Anabaena_variabilis.CDS.3835

29. 14-methyl-hexa-decanoyl-ACP:[acyl-carrier-protein] transferase, EC 2.3.1.0
   14-methyl-hexa-decanoyl-ACP + CoA <-> fa12coa + ACP  (cytosol_0)
   Genes: Anabaena_variabilis.CDS.5473 or Anabaena_variabilis.CDS.6199 or Anabaena_variabilis.CDS.5315 or Anabaena_variabilis.CDS.2912 or Anabaena_variabilis.CDS.5316 or Anabaena_variabilis.CDS.6201 or Anabaena_variabilis.CDS.2538 or Anabaena_variabilis.CDS.1329 or Anabaena_variabilis.CDS.5466 or Anabaena_variabilis.CDS.6301 or Anabaena_variabilis.CDS.5995 or Anabaena_variabilis.CDS.5155 or Anabaena_variabilis.CDS.3838 or Anabaena_variabilis.CDS.6298 or Anabaena_variabilis.CDS.440 or Anabaena_variabilis.CDS.2541 or Anabaena_variabilis.CDS.6202

30. stearyl-ACP:[acyl-carrier-protein] transferase, EC 2.3.1.3
   Octodecanoyl-ACP + CoA <-> ACP + strcoa  (cytosol_0)
   Genes: Anabaena_variabilis.CDS.5473 or Anabaena_variabilis.CDS.6199 or Anabaena_variabilis.CDS.5315 or Anabaena_variabilis.CDS.2912 or Anabaena_variabilis.CDS.5316 or Anabaena_variabilis.CDS.6201 or Anabaena_variabilis.CDS.2538 or Anabaena_variabilis.CDS.1329 or Anabaena_variabilis.CDS.5466 or Anabaena_variabilis.CDS.6301 or Anabaena_variabilis.CDS.5995 or Anabaena_variabilis.CDS.5155 or Anabaena_variabilis.CDS.3838 or Anabaena_variabilis.CDS.6298 or Anabaena_variabilis.CDS.440 or Anabaena_variabilis.CDS.2541 or Anabaena_variabilis.CDS.6202

31. stearoyl-1-acylglycerol-3-phosphate O-acyltransferase, EC 2.3.1.51
   1-octadecanoyl-sn-glycerol 3-phosphate + strcoa -> 1,2-dioctadecanoyl-sn-glycerol 3-phosphate + CoA  (cytosol_0)
   Genes: Anabaena_variabilis.CDS.3839 or Anabaena_variabilis.CDS.3151

32. CDP-diacylglycerol synthetase (n-C18:0), EC 2.7.7.41
   1,2-dioctadecanoyl-sn-glycerol 3-phosphate + CTP <-> CDP-1,2-dioctadecanoylglycerol + PPi  (cytosol_0)
   Genes: Anabaena_variabilis.CDS.2775

33. Phosphatidylglycerol synthase (n-C18:0), EC 2.7.8.5
   CDP-1,2-dioctadecanoylglycerol + Glycerol-3-phosphate <-> Phosphatidylglycerophosphate dioctadecanoyl + CMP  (cytosol_0)
   Genes: Anabaena_variabilis.CDS.2576

34. diacylglycerol kinase (n-C18:0), EC 2.7.1.107
   ATP + 1,2-Diacyl-sn-glycerol dioctadecanoyl <-> 1,2-dioctadecanoyl-sn-glycerol 3-phosphate + ADP  (cytosol_0)
   Genes: Anabaena_variabilis.CDS.3894

35. 3-methylbutanoyl-CoA:[acyl-carrier-protein] transferase, EC 2.3.1.0
   ACP + Isovaleryl-CoA <-> isovaleryl-ACP + CoA  (cytosol_0)
   Genes: Anabaena_variabilis.CDS.5473 or Anabaena_variabilis.CDS.6199 or Anabaena_variabilis.CDS.5315 or Anabaena_variabilis.CDS.2912 or Anabaena_variabilis.CDS.5316 or Anabaena_variabilis.CDS.6201 or Anabaena_variabilis.CDS.2538 or Anabaena_variabilis.CDS.1329 or Anabaena_variabilis.CDS.5466 or Anabaena_variabilis.CDS.6301 or Anabaena_variabilis.CDS.5995 or Anabaena_variabilis.CDS.5155 or Anabaena_variabilis.CDS.3838 or Anabaena_variabilis.CDS.6298 or Anabaena_variabilis.CDS.440 or Anabaena_variabilis.CDS.2541 or Anabaena_variabilis.CDS.6202

36. 14-methyl-pentadecanoyl-ACP:[acyl-carrier-protein] transferase, EC 2.3.1.0
   14-methyl-pentadecanoyl-ACP + CoA <-> ACP + fa6coa  (cytosol_0)
   Genes: Anabaena_variabilis.CDS.5473 or Anabaena_variabilis.CDS.6199 or Anabaena_variabilis.CDS.5315 or Anabaena_variabilis.CDS.2912 or Anabaena_variabilis.CDS.5316 or Anabaena_variabilis.CDS.6201 or Anabaena_variabilis.CDS.2538 or Anabaena_variabilis.CDS.1329 or Anabaena_variabilis.CDS.5466 or Anabaena_variabilis.CDS.6301 or Anabaena_variabilis.CDS.5995 or Anabaena_variabilis.CDS.5155 or Anabaena_variabilis.CDS.3838 or Anabaena_variabilis.CDS.6298 or Anabaena_variabilis.CDS.440 or Anabaena_variabilis.CDS.2541 or Anabaena_variabilis.CDS.6202

37. isohexadecanoyl-1-acylglycerol-3-phosphate O-acyltransferase, EC 2.3.1.51
   1-isohexadecanoyl-sn-glycerol 3-phosphate + fa6coa -> 1,2-diisohexadecanoyl-sn-glycerol 3-phosphate + CoA  (cytosol_0)
   Genes: Anabaena_variabilis.CDS.3839 or Anabaena_variabilis.CDS.3151

38. isohexadecanoyl-phosphatidate cytidylyltransferase, EC 2.7.7.41
   1,2-diisohexadecanoyl-sn-glycerol 3-phosphate + CTP <-> CDP-1,2-diisohexadecanoylglycerol + PPi  (cytosol_0)
   Genes: Anabaena_variabilis.CDS.2775

39. isohexadecanoyl-CDPdiacylglycerol:sn-glycerol-3-phosphate 3-phosphatidyltransferase, EC 2.7.8.5
   CDP-1,2-diisohexadecanoylglycerol + Glycerol-3-phosphate <-> Diisohexadecanoylphosphatidylglycerophosphate + CMP  (cytosol_0)
   Genes: Anabaena_variabilis.CDS.2576

40. isohexadecanoyl-Diacylglycerol kinase, EC 2.7.1.107
   ATP + 1,2-Diisohexadecanoyl-sn-glycerol <-> 1,2-diisohexadecanoyl-sn-glycerol 3-phosphate + ADP  (cytosol_0)
   Genes: Anabaena_variabilis.CDS.3894

41. isohexadecanoyl-glycerol-3-phosphate O-acyltransferase, EC 2.3.1.15
   Glycerol-3-phosphate + fa6coa -> 1-isohexadecanoyl-sn-glycerol 3-phosphate + CoA  (cytosol_0)
   Genes: Anabaena_variabilis.CDS.4041 and Anabaena_variabilis.CDS.3835

42. 12-methyl-tridecanoyl-ACP:[acyl-carrier-protein] transferase, EC 2.3.1.0
   12-methyl-tridecanoyl-ACP + CoA <-> ACP + fa1coa  (cytosol_0)
   Genes: Anabaena_variabilis.CDS.5473 or Anabaena_variabilis.CDS.6199 or Anabaena_variabilis.CDS.5315 or Anabaena_variabilis.CDS.2912 or Anabaena_variabilis.CDS.5316 or Anabaena_variabilis.CDS.6201 or Anabaena_variabilis.CDS.2538 or Anabaena_variabilis.CDS.1329 or Anabaena_variabilis.CDS.5466 or Anabaena_variabilis.CDS.6301 or Anabaena_variabilis.CDS.5995 or Anabaena_variabilis.CDS.5155 or Anabaena_variabilis.CDS.3838 or Anabaena_variabilis.CDS.6298 or Anabaena_variabilis.CDS.440 or Anabaena_variabilis.CDS.2541 or Anabaena_variabilis.CDS.6202

43. isotetradecanoyl-glycerol-3-phosphate O-acyltransferase, EC 2.3.1.15
   Glycerol-3-phosphate + fa1coa -> 1-isotetradecanoyl-sn-glycerol 3-phosphate + CoA  (cytosol_0)
   Genes: Anabaena_variabilis.CDS.4041 and Anabaena_variabilis.CDS.3835

44. isotetradecanoyl-1-acylglycerol-3-phosphate O-acyltransferase, EC 2.3.1.51
   1-isotetradecanoyl-sn-glycerol 3-phosphate + fa1coa -> CoA + 1,2-diisotetradecanoyl-sn-glycerol 3-phosphate  (cytosol_0)
   Genes: Anabaena_variabilis.CDS.3839 or Anabaena_variabilis.CDS.3151

45. isotetradecanoyl-Diacylglycerol kinase, EC 2.7.1.107
   ATP + 1,2-Diisotetradecanoyl-sn-glycerol <-> 1,2-diisotetradecanoyl-sn-glycerol 3-phosphate + ADP  (cytosol_0)
   Genes: Anabaena_variabilis.CDS.3894

46. isotetradecanoyl-phosphatidate cytidylyltransferase, EC 2.7.7.41
   1,2-diisotetradecanoyl-sn-glycerol 3-phosphate + CTP <-> CDP-1,2-diisotetradecanoylglycerol + PPi  (cytosol_0)
   Genes: Anabaena_variabilis.CDS.2775

47. isotetradecanoyl-CDPdiacylglycerol:sn-glycerol-3-phosphate 3-phosphatidyltransferase, EC 2.7.8.5
   Glycerol-3-phosphate + CDP-1,2-diisotetradecanoylglycerol <-> Diisotetradecanoylphosphatidylglycerophosphate + CMP  (cytosol_0)
   Genes: Anabaena_variabilis.CDS.2576

48. 12-methyl-tetra-decanoyl-ACP:[acyl-carrier-protein] transferase, EC 2.3.1.0
   12-methyl-tetra-decanoyl-ACP + CoA <-> ACP + fa4coa  (cytosol_0)
   Genes: Anabaena_variabilis.CDS.5473 or Anabaena_variabilis.CDS.6199 or Anabaena_variabilis.CDS.5315 or Anabaena_variabilis.CDS.2912 or Anabaena_variabilis.CDS.5316 or Anabaena_variabilis.CDS.6201 or Anabaena_variabilis.CDS.2538 or Anabaena_variabilis.CDS.1329 or Anabaena_variabilis.CDS.5466 or Anabaena_variabilis.CDS.6301 or Anabaena_variabilis.CDS.5995 or Anabaena_variabilis.CDS.5155 or Anabaena_variabilis.CDS.3838 or Anabaena_variabilis.CDS.6298 or Anabaena_variabilis.CDS.440 or Anabaena_variabilis.CDS.2541 or Anabaena_variabilis.CDS.6202

49. anteisopentadecanoyl-glycerol-3-phosphate O-acyltransferase, EC 2.3.1.15
   Glycerol-3-phosphate + fa4coa -> CoA + 1-anteisopentadecanoyl-sn-glycerol 3-phosphate  (cytosol_0)
   Genes: Anabaena_variabilis.CDS.4041 and Anabaena_variabilis.CDS.3835

50. anteisopentadecanoyl-1-acylglycerol-3-phosphate O-acyltransferase, EC 2.3.1.51
   fa4coa + 1-anteisopentadecanoyl-sn-glycerol 3-phosphate -> 1,2-dianteisopentadecanoyl-sn-glycerol 3-phosphate + CoA  (cytosol_0)
   Genes: Anabaena_variabilis.CDS.3839 or Anabaena_variabilis.CDS.3151

51. anteisopentadecanoyl-Diacylglycerol kinase, EC 2.7.1.107
   ATP + 1,2-Dianteisopentadecanoyl-sn-glycerol <-> 1,2-dianteisopentadecanoyl-sn-glycerol 3-phosphate + ADP  (cytosol_0)
   Genes: Anabaena_variabilis.CDS.3894

52. anteisopentadecanoyl-phosphatidate cytidylyltransferase, EC 2.7.7.41
   1,2-dianteisopentadecanoyl-sn-glycerol 3-phosphate + CTP <-> PPi + CDP-1,2-dianteisopentadecanoylglycerol  (cytosol_0)
   Genes: Anabaena_variabilis.CDS.2775

53. anteisopentadecanoyl-CDPdiacylglycerol:sn-glycerol-3-phosphate 3-phosphatidyltransferase, EC 2.7.8.5
   Glycerol-3-phosphate + CDP-1,2-dianteisopentadecanoylglycerol <-> Dianteisopentadecanoylphosphatidylglycerophosphate + CMP  (cytosol_0)
   Genes: Anabaena_variabilis.CDS.2576

54. 2-methylbutanoyl-CoA:[acyl-carrier-protein] transferase, EC 2.3.1.0
   ACP + 2-Methylbutyryl-CoA <-> 2-methylbutyryl-ACP + CoA  (cytosol_0)
   Genes: Anabaena_variabilis.CDS.5473 or Anabaena_variabilis.CDS.6199 or Anabaena_variabilis.CDS.5315 or Anabaena_variabilis.CDS.2912 or Anabaena_variabilis.CDS.5316 or Anabaena_variabilis.CDS.6201 or Anabaena_variabilis.CDS.2538 or Anabaena_variabilis.CDS.1329 or Anabaena_variabilis.CDS.5466 or Anabaena_variabilis.CDS.6301 or Anabaena_variabilis.CDS.5995 or Anabaena_variabilis.CDS.5155 or Anabaena_variabilis.CDS.3838 or Anabaena_variabilis.CDS.6298 or Anabaena_variabilis.CDS.440 or Anabaena_variabilis.CDS.2541 or Anabaena_variabilis.CDS.6202

55. tetradecanoyl-ACP:[acyl-carrier-protein] transferase, EC 2.3.1.1
   CoA + Myristoyl-ACP <-> ACP + Myristoyl-CoA  (cytosol_0)
   Genes: Anabaena_variabilis.CDS.5473 or Anabaena_variabilis.CDS.6199 or Anabaena_variabilis.CDS.5315 or Anabaena_variabilis.CDS.2912 or Anabaena_variabilis.CDS.5316 or Anabaena_variabilis.CDS.6201 or Anabaena_variabilis.CDS.2538 or Anabaena_variabilis.CDS.1329 or Anabaena_variabilis.CDS.5466 or Anabaena_variabilis.CDS.6301 or Anabaena_variabilis.CDS.5995 or Anabaena_variabilis.CDS.5155 or Anabaena_variabilis.CDS.3838 or Anabaena_variabilis.CDS.6298 or Anabaena_variabilis.CDS.440 or Anabaena_variabilis.CDS.2541 or Anabaena_variabilis.CDS.6202

56. 15-methyl-hexa-decanoyl-ACP:[acyl-carrier-protein] transferase, EC 2.3.1.0
   15-methyl-hexa-decanoyl-ACP + CoA <-> ACP + fa11coa  (cytosol_0)
   Genes: Anabaena_variabilis.CDS.5473 or Anabaena_variabilis.CDS.6199 or Anabaena_variabilis.CDS.5315 or Anabaena_variabilis.CDS.2912 or Anabaena_variabilis.CDS.5316 or Anabaena_variabilis.CDS.6201 or Anabaena_variabilis.CDS.2538 or Anabaena_variabilis.CDS.1329 or Anabaena_variabilis.CDS.5466 or Anabaena_variabilis.CDS.6301 or Anabaena_variabilis.CDS.5995 or Anabaena_variabilis.CDS.5155 or Anabaena_variabilis.CDS.3838 or Anabaena_variabilis.CDS.6298 or Anabaena_variabilis.CDS.440 or Anabaena_variabilis.CDS.2541 or Anabaena_variabilis.CDS.6202

57. isoheptadecanoyl-1-acylglycerol-3-phosphate O-acyltransferase, EC 2.3.1.51
   fa11coa + 1-isoheptadecanoyl-sn-glycerol 3-phosphate -> 1,2-diisoheptadecanoyl-sn-glycerol 3-phosphate + CoA  (cytosol_0)
   Genes: Anabaena_variabilis.CDS.3839 or Anabaena_variabilis.CDS.3151

58. isoheptadecanoyl-Diacylglycerol kinase, EC 2.7.1.107
   ATP + 1,2-Diisoheptadecanoyl-sn-glycerol <-> 1,2-diisoheptadecanoyl-sn-glycerol 3-phosphate + ADP  (cytosol_0)
   Genes: Anabaena_variabilis.CDS.3894

59. isoheptadecanoyl-phosphatidate cytidylyltransferase, EC 2.7.7.41
   1,2-diisoheptadecanoyl-sn-glycerol 3-phosphate + CTP <-> CDP-1,2-diisoheptadecanoylglycerol + PPi  (cytosol_0)
   Genes: Anabaena_variabilis.CDS.2775

60. isoheptadecanoyl-glycerol-3-phosphate O-acyltransferase, EC 2.3.1.15
   Glycerol-3-phosphate + fa11coa -> 1-isoheptadecanoyl-sn-glycerol 3-phosphate + CoA  (cytosol_0)
   Genes: Anabaena_variabilis.CDS.4041 and Anabaena_variabilis.CDS.3835

61. GramNegativeBiomass auto biomass
   0.010648 Dianteisoheptadecanoylphosphatidylglycerol + 0.00309647 FAD + 0.00309647 2-Demethylmenaquinone 8 + 0.241799 L-Isoleucine + 0.50987 Glycine + 0.010648 Diisoheptadecanoylphosphatidylethanolamine + 0.00309647 NADP + 0.427934 L-Alanine + Protein biosynthesis + 0.0761465 L-Cysteine + 0.010648 Diisoheptadecanoylphosphatidylglycerol + 0.00309647 Zn2+ + 0.0250106 core oligosaccharide lipid A + 35.5403 H2O + 0.127801 L-Methionine + 0.154519 L-Phenylalanine + 0.0132694 dGTP + 0.0250106 Peptidoglycan polymer (n subunits) + 0.120677 L-Tyrosine + 0.00309647 CoA + 0.010648 Dianteisoheptadecanoylphosphatidylethanolamine + 0.00309647 Siroheme + 0.135407 GTP + 0.00309647 Cl- + 0.00309647 5-Methyltetrahydrofolate + 0.184355 L-Proline + 0.0908319 UTP + 0.00309647 Tetrahydrofolate + 0.00309647 Cu2+ + 0.352233 L-Valine + 0.010648 Stearoylcardiolipin (B. subtilis) + 0.00309647 10-Formyltetrahydrofolate + 0.375389 L-Leucine + 0.00309647 Spermidine + 0.00309647 Mn2+ + 0.00309647 Mg + 0.200831 L-Aspartate + 0.211073 L-Threonine + 0.285438 L-Lysine + 0.00309647 Putrescine + 0.00309647 Sulfate + 0.010648 Phosphatidylglycerol dioctadecanoyl + 0.010648 Isoheptadecanoylcardiolipin (B. subtilis) + 0.0792636 L-Histidine + 0.0472019 L-Tryptophan + RNA transcription + 0.00309647 TPP + 0.200831 L-Asparagine + 0.0250106 Bactoprenyl diphosphate + 0.179456 L-Serine + 0.219088 L-Glutamine + DNA replication + 0.00309647 Riboflavin + 0.00309647 Ca2+ + 0.0132694 dCTP + 0.00309647 Fe2+ + 0.010648 Anteisoheptadecanoylcardiolipin (B. subtilis) + 0.00309647 GSH + 0.00309647 Pyridoxal phosphate + 0.00309647 NAD + 0.00309647 Calomide + 0.00309647 Menaquinone 8 + 0.0187748 TTP + 0.00309647 Co2+ + 0.00309647 K+ + 0.0187748 dATP + 0.00309647 Ubiquinone-8 + 40.1102 ATP + 0.00309647 fe3 + 0.00309647 ACP + 0.00309647 S-Adenosyl-L-methionine + 0.0841036 CTP + 0.010648 phosphatidylethanolamine dioctadecanoyl + 0.246697 L-Arginine + 0.00309647 Heme + 0.219088 L-Glutamate -> 40 ADP + 0.0250106 Peptidoglycan polymer (n-1 subunits) + 0.00309647 Dimethylbenzimidazole + 40 H+ + 0.00309647 Cobinamide + 0.00309647 apo-ACP + Biomass + 0.484606 PPi + 39.9969 Phosphate  (cytosol_0)

62. Peptidoglycan subunit synthesis
   Peptidoglycan polymer (n-1 subunits) + Undecaprenyl-diphospho-N-acetylmuramoyl--N-acetylglucosamine-L-ala-D-glu-meso-2-6-diaminopimeloyl-D-ala-D-ala <-> Bactoprenyl diphosphate + Peptidoglycan polymer (n subunits)  (cytosol_0)
   Genes: Anabaena_variabilis.CDS.3409 or Anabaena_variabilis.CDS.1751 or Anabaena_variabilis.CDS.1777 or Anabaena_variabilis.CDS.3544

63. Teichoic acid (glucose substituted) export, EC 3.6.3.40
   Peptidoglycan polymer (n-1 subunits) + Prenol-45n teichoic acid-glucose substituted <-> glycerol teichoic acid (n=45), linked, glucose substituted + Undecaprenylphosphate  (cytosol_0)
   Genes: Anabaena_variabilis.CDS.4558 and unknown gene

64. Teichoic acid (unsubstituted) export, EC 3.6.3.40
   Peptidoglycan polymer (n-1 subunits) + Prenol-45n teichoic acid <-> glycerol teichoic acid (n=45), linked, unsubstituted + Undecaprenylphosphate  (cytosol_0)
   Genes: Anabaena_variabilis.CDS.4558 and unknown gene

65. Teichoic acid (D-alanine substituted) export, EC 3.6.3.40
   Peptidoglycan polymer (n-1 subunits) + Prenol-45n teichoic acid-alanine substituted <-> glycerol teichoic acid (n=45), linked, D-ala substituted + Undecaprenylphosphate  (cytosol_0)
   Genes: Anabaena_variabilis.CDS.4558 and unknown gene

66. Lysophospholipase L1 (2-acylglycerophosphotidate, n-C16:0) (periplasm), EC 3.1.1.5
   H2O + 1-hexadecanoyl-sn-glycerol 3-phosphate <-> H+ + Glycerol-3-phosphate + Palmitate  (cytosol_0)
   Genes: Anabaena_variabilis.CDS.5873

67. Phosphatidylglycerol synthase (n-C16:0), EC 2.7.8.5
   Glycerol-3-phosphate + CDP-1,2-dihexadecanoylglycerol <-> Phosphatidylglycerophosphate dihexadecanoyl + CMP  (cytosol_0)
   Genes: Anabaena_variabilis.CDS.2576

68. glycerol-3-phosphate acyltransferase (C18:0), EC 2.3.1.15
   Octadecanoyl-ACP + Glycerol-3-phosphate -> 1-octadecanoyl-sn-glycerol 3-phosphate + ACP  (cytosol_0)
   Genes: Anabaena_variabilis.CDS.4041 and Anabaena_variabilis.CDS.3835

69. Lysophospholipase L1 (2-acylglycerophosphotidate, n-C18:0) (periplasm), EC 3.1.1.5
   1-octadecanoyl-sn-glycerol 3-phosphate + H2O <-> ocdca + H+ + Glycerol-3-phosphate  (cytosol_0)
   Genes: Anabaena_variabilis.CDS.5873

70. Phosphatidylglycerol synthase (n-C18:1), EC 2.7.8.5
   CDP-1,2-dioctadec-11-enoylglycerol + Glycerol-3-phosphate <-> Phosphatidylglycerophosphate dioctadec-11-enoyl + CMP  (cytosol_0)
   Genes: Anabaena_variabilis.CDS.2576

71. Lysophospholipase L2 (2-acylglycerophosphotidate, n-C12:0), EC 3.1.1.5
   H2O + 2-dodecanoyl-sn-glycerol 3-phosphate <-> H+ + ddca + Glycerol-3-phosphate  (cytosol_0)
   Genes: Anabaena_variabilis.CDS.5873

72. Lysophospholipase L2 (2-acylglycerophosphotidate, n-C16:1), EC 3.1.1.5
   H2O + 2-hexadec-9-enoyl-sn-glycerol 3-phosphate <-> H+ + hexadecenoate + Glycerol-3-phosphate  (cytosol_0)
   Genes: Anabaena_variabilis.CDS.5873

73. Lysophospholipase L1 (2-acylglycerophosphotidate, n-C18:1) (periplasm), EC 3.1.1.5
   H2O + 1-octadec-11-enoyl-sn-glycerol 3-phosphate <-> octadecenoate + H+ + Glycerol-3-phosphate  (cytosol_0)
   Genes: Anabaena_variabilis.CDS.5873

74. Phosphatidylglycerol synthase (n-C14:1), EC 2.7.8.5
   Glycerol-3-phosphate + CDP-1,2-ditetradec-7-enoylglycerol <-> Phosphatidylglycerophosphate ditetradec-7-enoyl + CMP  (cytosol_0)
   Genes: Anabaena_variabilis.CDS.2576

75. glycerol-3-phosphate acyltransferase (C18:1), EC 2.3.1.15
   Glycerol-3-phosphate + Octadecenoyl-ACP -> ACP + 1-octadec-11-enoyl-sn-glycerol 3-phosphate  (cytosol_0)
   Genes: Anabaena_variabilis.CDS.4041 and Anabaena_variabilis.CDS.3835

76. 1-octadec-7-enoyl-sn-glycerol 3-phosphate O-acyltransferase (n-C18:1), EC 2.3.1.51
   1-octadec-11-enoyl-sn-glycerol 3-phosphate + Octadecenoyl-ACP -> ACP + 1,2-dioctadec-11-enoyl-sn-glycerol 3-phosphate  (cytosol_0)
   Genes: Anabaena_variabilis.CDS.3839 or Anabaena_variabilis.CDS.3151

77. CDP-diacylglycerol synthetase (n-C18:1), EC 2.7.7.41
   1,2-dioctadec-11-enoyl-sn-glycerol 3-phosphate + CTP <-> CDP-1,2-dioctadec-11-enoylglycerol + PPi  (cytosol_0)
   Genes: Anabaena_variabilis.CDS.2775

78. diacylglycerol kinase (n-C18:1), EC 2.7.1.107
   ATP + 1,2-Diacyl-sn-glycerol dioctadec-11-enoyl <-> 1,2-dioctadec-11-enoyl-sn-glycerol 3-phosphate + ADP  (cytosol_0)
   Genes: Anabaena_variabilis.CDS.3894

79. glycerol-3-phosphate acyltransferase (C14:0), EC 2.3.1.15
   Glycerol-3-phosphate + Myristoyl-ACP -> 1-tetradecanoyl-sn-glycerol 3-phosphate + ACP  (cytosol_0)
   Genes: Anabaena_variabilis.CDS.4041 and Anabaena_variabilis.CDS.3835

80. 1-tetradecanoyl-sn-glycerol 3-phosphate O-acyltransferase (n-C14:0), EC 2.3.1.51
   1-tetradecanoyl-sn-glycerol 3-phosphate + Myristoyl-ACP -> 1,2-ditetradecanoyl-sn-glycerol 3-phosphate + ACP  (cytosol_0)
   Genes: Anabaena_variabilis.CDS.3839 or Anabaena_variabilis.CDS.3151

81. Lysophospholipase L2 (2-acylglycerophosphotidate, n-C14:0), EC 3.1.1.5
   2-tetradecanoyl-sn-glycerol 3-phosphate + H2O <-> H+ + Glycerol-3-phosphate + Myristic acid  (cytosol_0)
   Genes: Anabaena_variabilis.CDS.5873

82. Phosphatidylglycerol synthase (n-C12:0), EC 2.7.8.5
   Glycerol-3-phosphate + CDP-1,2-didodecanoylglycerol <-> Phosphatidylglycerophosphate didodecanoyl + CMP  (cytosol_0)
   Genes: Anabaena_variabilis.CDS.2576

83. Lysophospholipase L1 (2-acylglycerophosphotidate, n-C12:0) (periplasm), EC 3.1.1.5
   1-dodecanoyl-sn-glycerol 3-phosphate + H2O <-> H+ + ddca + Glycerol-3-phosphate  (cytosol_0)
   Genes: Anabaena_variabilis.CDS.5873

84. Lysophospholipase L2 (2-acylglycerophosphotidate, n-C16:0), EC 3.1.1.5
   2-hexadecanoyl-sn-glycerol 3-phosphate + H2O <-> H+ + Glycerol-3-phosphate + Palmitate  (cytosol_0)
   Genes: Anabaena_variabilis.CDS.5873

85. glycerol-3-phosphate acyltransferase (C14:1), EC 2.3.1.15
   Tetradecenoyl-ACP + Glycerol-3-phosphate -> ACP + 1-tetradec-7-enoyl-sn-glycerol 3-phosphate  (cytosol_0)
   Genes: Anabaena_variabilis.CDS.4041 and Anabaena_variabilis.CDS.3835

86. 1-tetradec-7-enoyl-sn-glycerol 3-phosphate O-acyltransferase (n-C14:1), EC 2.3.1.51
   Tetradecenoyl-ACP + 1-tetradec-7-enoyl-sn-glycerol 3-phosphate -> ACP + 1,2-ditetradec-7-enoyl-sn-glycerol 3-phosphate  (cytosol_0)
   Genes: Anabaena_variabilis.CDS.3839 or Anabaena_variabilis.CDS.3151

87. CDP-diacylglycerol synthetase (n-C14:1), EC 2.7.7.41
   1,2-ditetradec-7-enoyl-sn-glycerol 3-phosphate + CTP <-> PPi + CDP-1,2-ditetradec-7-enoylglycerol  (cytosol_0)
   Genes: Anabaena_variabilis.CDS.2775